Bile acid recycling in Homo sapiens
Subsystem of ecModel_batch (SysBioChalmers/EnzymeConstrained_humanModels), a genome-scale metabolic model of Homo sapiens. It holds 9 reactions and 7 genes.

1. HMR_1853
   ATP [cytosol] + chenodiol [cytosol] + H2O [cytosol] → ADP [cytosol] + chenodiol [extracellular] + H+ [cytosol] + Pi [cytosol]
   Genes: ABCC2 or ABCC1

2. HMR_1868
   ATP [cytosol] + glycocholate [cytosol] + H2O [cytosol] → ADP [cytosol] + glycocholate [extracellular] + H+ [cytosol] + Pi [cytosol]
   Genes: ABCC3 or ABCC4 or SLC51A

3. HMR_1870
   ATP [cytosol] + H2O [cytosol] + taurocholate [cytosol] → ADP [cytosol] + H+ [cytosol] + Pi [cytosol] + taurocholate [extracellular]
   Genes: ABCC3 or ABCC4 or SLC51A

4. HMR_1872
   ATP [cytosol] + H2O [cytosol] + taurochenodeoxycholate [cytosol] → ADP [cytosol] + H+ [cytosol] + Pi [cytosol] + taurochenodeoxycholate [extracellular]
   Genes: ABCC1 or ABCC3 or ABCC4 or SLC51A

5. HMR_1874
   ATP [cytosol] + glycochenodeoxycholate [cytosol] + H2O [cytosol] → ADP [cytosol] + glycochenodeoxycholate [extracellular] + H+ [cytosol] + Pi [cytosol]
   Genes: ABCC3 or ABCC4 or SLC51A

6. HMR_1896
   ATP [cytosol] + bilirubin-bisglucuronoside [cytosol] + H2O [cytosol] → ADP [cytosol] + bilirubin-bisglucuronoside [extracellular] + H+ [cytosol] + Pi [cytosol]
   Genes: ABCC2 or ABCC1 or ABCC3

7. (No1)
   H2O [cytosol] + sulfoglycolithocholate [cytosol] + 4.2867e-05 prot_P08842 [extracellular] → glycolithocholate [cytosol] + H+ [cytosol] + sulfate [cytosol]
   Genes: STS

8. (No1)
   AMP [endoplasmic reticulum] + choloyl-CoA [endoplasmic reticulum] + PPi [endoplasmic reticulum] + 0.00017815 prot_Q9Y2P5 [extracellular] → ATP [endoplasmic reticulum] + cholate [endoplasmic reticulum] + CoA [endoplasmic reticulum]
   Genes: SLC27A5

9. (reversible) (No1)
   ATP [endoplasmic reticulum] + cholate [endoplasmic reticulum] + CoA [endoplasmic reticulum] + 0.00017815 prot_Q9Y2P5 [extracellular] → AMP [endoplasmic reticulum] + choloyl-CoA [endoplasmic reticulum] + PPi [endoplasmic reticulum]
   Genes: SLC27A5